toxoflavin biosynthesis in Isoalcanivorax pacificus
Subsystem of Alcanivorax-pacificus (paromita98/RECONSTRUCTION-OF-GENOME-SCALE-METABOLIC-MODEL), a genome-scale metabolic model of Isoalcanivorax pacificus. It holds 5 reactions and 2 genes.

reaction | equation | compartment | EC | gene rule | PMID
rxn00300_c0: GTP 7,8-8,9-dihydrolase (diphosphate-forming) | 3 H2O + GTP -> PPi + 3 H+ + Formate + 2,5-Diamino-6-(5'-phosphoribosylamino)-4-pyrimidineone | cytosol | 3.5.4.25 | NZ_CP004387_1_3504761_3503655 | -
rxn02475_c0: 2,5-Diamino-6-hydroxy-4-(5-phosphoribosylamino)-pyrimidine 2-aminohydrolase | H2O + H+ + 2,5-Diamino-6-(5'-phosphoribosylamino)-4-pyrimidineone -> NH3 + 5-Amino-6--5-phosphoribosylaminouracil | cytosol | 3.5.4.26 | NZ_CP004387_1_3506559_3505501 | -
rxn02474_c0: 5-amino-6-(5-phosphoribitylamino)uracil:NADP+ 1'-oxidoreductase | NADP + 5-Amino-6--5-phosphoribitylaminouracil <-> H+ + NADPH + 5-Amino-6--5-phosphoribosylaminouracil | cytosol | 1.1.1.193 | NZ_CP004387_1_3506559_3505501 | -
rxn10506_c0: 2,5-diamino-6-ribitylamino-4(3H)-pyrimidinone 5'-phosphate deaminase | H2O + H+ + 2,5-diamino-6-ribitylamino-4(3H)-pyrimidinone 5'-phosphate -> NH3 + 5-Amino-6--5-phosphoribitylaminouracil | cytosol | 3.5.4.26 | NZ_CP004387_1_3506559_3505501 | -
rxn05039_c0: pyrimidine phosphatase | H2O + 5-Amino-6--5-phosphoribitylaminouracil -> Phosphate + 4--1-D-Ribitylamino-5-aminouracil | cytosol | 3.1.3.104 | - | -

Genes: NZ_CP004387_1_3504761_3503655, NZ_CP004387_1_3506559_3505501